Alanine, aspartate and glutamate metabolism - Neisseria meningitidis M01-240149 (serogroup B)
KEGG pathway nmm00250
Organism: Neisseria meningitidis M01-240149 (serogroup B) (Prokaryotes > Bacteria > Betaproteobacteria > Neisseria)
Genes are placed on KEGG's reference pathway by orthology. The organism may not use every step.
Class: Metabolism > Amino acid metabolism

## Reactions
Succinate semialdehyde => Succinate. Succinate semialdehyde + NAD+ + H2O <=> Succinate + NADH + H+ (R00713, EC 1.2.1.16, 1.2.1.24). Catalysed by succinate-semialdehyde dehydrogenase / glutarate-semialdehyde dehydrogenase: NMBM01240149_0682; succinate-semialdehyde dehydrogenase: NMBM01240149_0802.
Succinate semialdehyde => Succinate. Succinate semialdehyde + NADP+ + H2O <=> Succinate + NADPH + H+ (R00714, EC 1.2.1.16, 1.2.1.79). Catalysed by succinate-semialdehyde dehydrogenase / glutarate-semialdehyde dehydrogenase: NMBM01240149_0682; succinate-semialdehyde dehydrogenase: NMBM01240149_0802.
L-Glutamate <=> Ammonia + 2-Oxoglutarate. L-Glutamate + NAD+ + H2O <=> 2-Oxoglutarate + Ammonia + NADH + H+ (R00243, EC 1.4.1.2). Catalysed by glutamate dehydrogenase: NMBM01240149_0690.
L-Glutamate <=> Ammonia + 2-Oxoglutarate. L-Glutamate + NADP+ + H2O <=> 2-Oxoglutarate + Ammonia + NADPH + H+ (R00248, EC 1.4.1.4). Catalysed by glutamate dehydrogenase (NADP+): NMBM01240149_0477.
L-Glutamate => L-Glutamine. ATP + L-Glutamate + Ammonia <=> ADP + Orthophosphate + L-Glutamine (R00253, EC 6.3.1.2). Catalysed by glutamine synthetase: glnA (NMBM01240149_1725).
L-Glutamine => Ammonia + L-Glutamate. L-Glutamine + H2O <=> L-Glutamate + Ammonia (R00256, EC 6.3.5.5). Catalysed by carbamoyl-phosphate synthase large subunit: NMBM01240149_0332; carbamoyl-phosphate synthase small subunit: NMBM01240149_0337.
L-Glutamine => Carbamoyl phosphate. 2 ATP + L-Glutamine + HCO3- + H2O <=> 2 ADP + Orthophosphate + L-Glutamate + Carbamoyl phosphate (R00575, EC 6.3.5.5). Catalysed by carbamoyl-phosphate synthase large subunit: NMBM01240149_0332; carbamoyl-phosphate synthase small subunit: NMBM01240149_0337.
L-Glutamine => D-Glucosamine 6-phosphate. L-Glutamine + D-Fructose 6-phosphate <=> L-Glutamate + D-Glucosamine 6-phosphate (R00768, EC 2.6.1.16). Catalysed by glutamine---fructose-6-phosphate transaminase (isomerizing): glmS (NMBM01240149_0029).
L-Glutamine => 5-Phosphoribosylamine. 5-Phosphoribosylamine + Diphosphate + L-Glutamate <=> L-Glutamine + 5-Phospho-alpha-D-ribose 1-diphosphate + H2O (R01072, EC 2.4.2.14). Catalysed by amidophosphoribosyltransferase: purF (NMBM01240149_1402).
(S)-1-Pyrroline-5-carboxylate <=> L-Glutamate. (S)-1-Pyrroline-5-carboxylate + NAD+ + 2 H2O <=> L-Glutamate + NADH + H+ (R00707, EC 1.2.1.88). Catalysed by RHH-type transcriptional regulator, proline utilization regulon repressor / proline dehydrogenase / delta 1-pyrroline-5-carboxylate dehydrogenase: NMBM01240149_1688.
(S)-1-Pyrroline-5-carboxylate <=> L-Glutamate. (S)-1-Pyrroline-5-carboxylate + NADP+ + 2 H2O <=> L-Glutamate + NADPH + H+ (R00708, EC 1.2.1.88). Catalysed by RHH-type transcriptional regulator, proline utilization regulon repressor / proline dehydrogenase / delta 1-pyrroline-5-carboxylate dehydrogenase: NMBM01240149_1688.
L-Alanine <=> Pyruvate. L-Alanine + 2-Oxoglutarate <=> Pyruvate + L-Glutamate (R00258, EC 2.6.1.2). Catalysed by alanine-synthesizing transaminase: NMBM01240149_0693.
L-Aspartate <=> Oxaloacetate. L-Aspartate + 2-Oxoglutarate <=> Oxaloacetate + L-Glutamate (R00355, EC 2.6.1.1). Catalysed by aspartate aminotransferase: NMBM01240149_1563.
L-Aspartate => Oxaloacetate. L-Aspartate + H2O + Oxygen <=> Oxaloacetate + Ammonia + Hydrogen peroxide (R00357, EC 1.4.3.16). Catalysed by L-aspartate oxidase: nadB (NMBM01240149_1695).
L-Asparagine => L-Aspartate. L-Asparagine + H2O <=> L-Aspartate + Ammonia (R00485, EC 3.5.1.1). Catalysed by L-asparaginase: NMBM01240149_0495.
L-Aspartate => Fumarate. L-Aspartate <=> Fumarate + Ammonia (R00490, EC 4.3.1.1). Catalysed by aspartate ammonia-lyase: aspA (NMBM01240149_0895).
L-Aspartate => N6-(1,2-Dicarboxyethyl)-AMP. GTP + IMP + L-Aspartate <=> GDP + Orthophosphate + N6-(1,2-Dicarboxyethyl)-AMP (R01135, EC 6.3.4.4). Catalysed by adenylosuccinate synthase: purA (NMBM01240149_1277).
N6-(1,2-Dicarboxyethyl)-AMP => Fumarate. N6-(1,2-Dicarboxyethyl)-AMP <=> Fumarate + AMP (R01083, EC 4.3.2.2). Catalysed by adenylosuccinate lyase: purB (NMBM01240149_1802).
L-Aspartate => N-Carbamoyl-L-aspartate. Carbamoyl phosphate + L-Aspartate <=> Orthophosphate + N-Carbamoyl-L-aspartate (R01397, EC 2.1.3.2). Catalysed by aspartate carbamoyltransferase catalytic subunit: pyrB (NMBM01240149_1983); aspartate carbamoyltransferase regulatory subunit: pyrI (NMBM01240149_1982).
L-Aspartate => N-(L-Arginino)succinate. ATP + L-Citrulline + L-Aspartate <=> AMP + Diphosphate + N-(L-Arginino)succinate (R01954, EC 6.3.4.5). Catalysed by argininosuccinate synthase: argG (NMBM01240149_2031).
N-(L-Arginino)succinate => Fumarate. N-(L-Arginino)succinate <=> Fumarate + L-Arginine (R01086, EC 4.3.2.1). Catalysed by argininosuccinate lyase: argH (NMBM01240149_1460).
